Bifidobacterium longum infantis ATCC 15697 (SysBioengLab/iLR578): Reactions with no subsystem
Organism: Bifidobacterium longum subsp. infantis
3 reactions and 9 genes.

1. ATP synthase (four protons for one ATP) (ATPS4), EC 3.6.3.14
   ADP [cytosol] + 4 proton [extracellular space] + hydrogenphosphate [cytosol] => ATP [cytosol] + Water [cytosol] + 3 proton [cytosol]
   Genes: Blon_0303 and Blon_0304 and Blon_0305 and Blon_0306 and Blon_0307 and Blon_0308 and Blon_0309 and Blon_0310

2. Ferricytochrome-c:Fe2+ oxidoreductase (FICYTCOX), EC 1.9.99.1
   Fe2+ + Ferricytochrome c => Fe3+ + Ferrocytochrome C  (cytosol)

3. ferredoxin oxidoreductase (FRDOr), EC 1.18.1.2
   Reduced ferredoxin + Nicotinamide adenine dinucleotide phosphate <=> Oxidized ferredoxin + proton + Nicotinamide adenine dinucleotide phosphate - reduced  (cytosol)
   Genes: Blon_0116